Path2Models BMID000000142744: Aminobenzoate degradation
Organism: Mesotoga prima MesG1.Ag.4.2
4 reactions and 6 genes.
The model assigns no subsystems; reactions are grouped by the KEGG pathway of their KEGG reaction, so a group may be only a fragment of its pathway. Arrows are two-way because the pipeline did not curate directions.

reaction | equation | compartment | EC | gene rule | PMID
MNXR6332_i: 4-Nitrophenyl phosphate phosphohydrolase | H2O + 4-nitrophenyl phosphate <=> H(+) + 4-nitrophenolate + phosphate | intracellular | 3.1.3.1, 3.1.3.2, 3.1.3.41 | THEBA_RS08445 [Theba_1678] or THEBA_RS08770 [Theba_1745] | -
MNXR59251_i: Benzoyl phosphate phosphohydrolase | H2O + Benzoyl phosphate <=> 2 H(+) + benzoate + phosphate | intracellular | 3.6.1.7 | THEBA_RS07770 [Theba_1538] or THEBA_RS12010 [Theba_2413] | -
MNXR9831_i: Acylamide aminohydrolase | H2O + benzamide <=> NH4(+) + benzoate | intracellular | 3.5.1.13, 3.5.1.4, 3.5.5.1 | THEBA_RS00610 [Theba_0098] | -
MNXR60527_i: 3-hydroxy-5-oxohexanoyl-CoA:acetate CoA-transferase | acetate + 3-hydroxy-5- oxohexanoyl-CoA <=> acetyl-CoA(4-) + 3-hydroxy-5-oxohexanoate | intracellular | 2.8.3.-, 2.8.3.8 | THEBA_RS02565 [Theba_0486] | -